A KEGG organism pathway
Organism: Campylobacter helveticus (Prokaryotes > Bacteria > Campylobacterota > Campylobacter) (part 1 of 5)
Derived from the reference map by orthology, which does not show that the pathway is active here.

Reaction sequence 1
(1) Acetyl-[acyl-carrier protein] + Malonyl-[acyl-carrier protein] <=> Acetoacetyl-[acp]. Acetyl-[acyl-carrier protein] + Malonyl-[acyl-carrier protein] <=> Acetoacetyl-[acp] + CO2 + Acyl-carrier protein (R04355, EC 2.3.1.179). Catalysed by 3-oxoacyl-[acyl-carrier-protein] synthase II: fabF (CHELV3228_1133).
(2) Acetoacetyl-[acp] <=> (3R)-3-Hydroxybutanoyl-[acyl-carrier protein]. (3R)-3-Hydroxybutanoyl-[acyl-carrier protein] + NADP+ <=> Acetoacetyl-[acp] + NADPH + H+ (R04533, EC 1.1.1.100). Catalysed by 3-oxoacyl-[acyl-carrier protein] reductase: CHELV3228_0847, fabG (CHELV3228_1238).
(3) (3R)-3-Hydroxybutanoyl-[acyl-carrier protein] <=> But-2-enoyl-[acyl-carrier protein]. (3R)-3-Hydroxybutanoyl-[acyl-carrier protein] <=> But-2-enoyl-[acyl-carrier protein] + H2O (R04428, EC 4.2.1.59). Catalysed by 3-hydroxyacyl-[acyl-carrier-protein] dehydratase: fabZ (CHELV3228_1624).
(4) But-2-enoyl-[acyl-carrier protein] <=> Butyryl-[acp]. Butyryl-[acp] + NAD+ <=> But-2-enoyl-[acyl-carrier protein] + NADH + H+ (R04429, EC 1.3.1.9). Catalysed by enoyl-[acyl-carrier protein] reductase I: fabI (CHELV3228_0164). Alternatively: Butyryl-[acp] + NADP+ <=> But-2-enoyl-[acyl-carrier protein] + NADPH + H+ (R04430, EC 1.3.1.10). Catalysed by enoyl-[acyl-carrier protein] reductase I: fabI.
(5) Butyryl-[acp] + Malonyl-[acyl-carrier protein] <=> 3-Oxohexanoyl-[acp]. Butyryl-[acp] + Malonyl-[acyl-carrier protein] <=> 3-Oxohexanoyl-[acp] + CO2 + Acyl-carrier protein (R04952, EC 2.3.1.179). Catalysed by 3-oxoacyl-[acyl-carrier-protein] synthase II: fabF.
(6) 3-Oxohexanoyl-[acp] <=> (3R)-3-Hydroxyhexanoyl-[acyl-carrier protein]. (3R)-3-Hydroxyhexanoyl-[acyl-carrier protein] + NADP+ <=> 3-Oxohexanoyl-[acp] + NADPH + H+ (R04953, EC 1.1.1.100). Catalysed by 3-oxoacyl-[acyl-carrier protein] reductase: CHELV3228_0847, fabG.
(7) (3R)-3-Hydroxyhexanoyl-[acyl-carrier protein] <=> trans-Hex-2-enoyl-[acp]. (3R)-3-Hydroxyhexanoyl-[acyl-carrier protein] <=> trans-Hex-2-enoyl-[acp] + H2O (R04954, EC 4.2.1.59). Catalysed by 3-hydroxyacyl-[acyl-carrier-protein] dehydratase: fabZ.
(8) trans-Hex-2-enoyl-[acp] <=> Hexanoyl-[acp]. Hexanoyl-[acp] + NAD+ <=> trans-Hex-2-enoyl-[acp] + NADH + H+ (R04955, EC 1.3.1.9). Catalysed by enoyl-[acyl-carrier protein] reductase I: fabI. Alternatively: Hexanoyl-[acp] + NADP+ <=> trans-Hex-2-enoyl-[acp] + NADPH + H+ (R04956, EC 1.3.1.10). Catalysed by enoyl-[acyl-carrier protein] reductase I: fabI.
(9) Hexanoyl-[acp] + Malonyl-[acyl-carrier protein] <=> 3-Oxooctanoyl-[acp]. Hexanoyl-[acp] + Malonyl-[acyl-carrier protein] <=> 3-Oxooctanoyl-[acp] + CO2 + Acyl-carrier protein (R04957, EC 2.3.1.179). Catalysed by 3-oxoacyl-[acyl-carrier-protein] synthase II: fabF.
(10) 3-Oxooctanoyl-[acp] <=> (3R)-3-Hydroxyoctanoyl-[acyl-carrier protein]. (3R)-3-Hydroxyoctanoyl-[acyl-carrier protein] + NADP+ <=> 3-Oxooctanoyl-[acp] + NADPH + H+ (R04536, EC 1.1.1.100). Catalysed by 3-oxoacyl-[acyl-carrier protein] reductase: CHELV3228_0847, fabG.
(11) (3R)-3-Hydroxyoctanoyl-[acyl-carrier protein] <=> trans-Oct-2-enoyl-[acp]. (3R)-3-Hydroxyoctanoyl-[acyl-carrier protein] <=> trans-Oct-2-enoyl-[acp] + H2O (R04537, EC 4.2.1.59). Catalysed by 3-hydroxyacyl-[acyl-carrier-protein] dehydratase: fabZ.
(12) trans-Oct-2-enoyl-[acp] <=> Octanoyl-[acp]. Octanoyl-[acp] + NAD+ <=> trans-Oct-2-enoyl-[acp] + NADH + H+ (R04958, EC 1.3.1.9). Catalysed by enoyl-[acyl-carrier protein] reductase I: fabI. Alternatively: Octanoyl-[acp] + NADP+ <=> trans-Oct-2-enoyl-[acp] + NADPH + H+ (R04959, EC 1.3.1.10). Catalysed by enoyl-[acyl-carrier protein] reductase I: fabI.
(13) Octanoyl-[acp] + Malonyl-[acyl-carrier protein] <=> 3-Oxodecanoyl-[acp]. Octanoyl-[acp] + Malonyl-[acyl-carrier protein] <=> 3-Oxodecanoyl-[acp] + CO2 + Acyl-carrier protein (R04960, EC 2.3.1.179). Catalysed by 3-oxoacyl-[acyl-carrier-protein] synthase II: fabF.
(14) 3-Oxodecanoyl-[acp] <=> (3R)-3-Hydroxydecanoyl-[acyl-carrier protein]. (3R)-3-Hydroxydecanoyl-[acyl-carrier protein] + NADP+ <=> 3-Oxodecanoyl-[acp] + NADPH (R04534, EC 1.1.1.100). Catalysed by 3-oxoacyl-[acyl-carrier protein] reductase: CHELV3228_0847, fabG.
(15) (3R)-3-Hydroxydecanoyl-[acyl-carrier protein] <=> trans-Dec-2-enoyl-[acp]. (3R)-3-Hydroxydecanoyl-[acyl-carrier protein] <=> trans-Dec-2-enoyl-[acp] + H2O (R04535, EC 4.2.1.59). Catalysed by 3-hydroxyacyl-[acyl-carrier-protein] dehydratase: fabZ.
(16) trans-Dec-2-enoyl-[acp] <=> Decanoyl-[acp]. Decanoyl-[acp] + NAD+ <=> trans-Dec-2-enoyl-[acp] + NADH + H+ (R04961, EC 1.3.1.9). Catalysed by enoyl-[acyl-carrier protein] reductase I: fabI. Alternatively: Decanoyl-[acp] + NADP+ <=> trans-Dec-2-enoyl-[acp] + NADPH + H+ (R04962, EC 1.3.1.10). Catalysed by enoyl-[acyl-carrier protein] reductase I: fabI.
(17) Decanoyl-[acp] + Malonyl-[acyl-carrier protein] <=> 3-Oxododecanoyl-[acp]. Decanoyl-[acp] + Malonyl-[acyl-carrier protein] <=> 3-Oxododecanoyl-[acp] + CO2 + Acyl-carrier protein (R04963, EC 2.3.1.179). Catalysed by 3-oxoacyl-[acyl-carrier-protein] synthase II: fabF.
(18) 3-Oxododecanoyl-[acp] <=> (3R)-3-Hydroxydodecanoyl-[acyl-carrier protein]. (3R)-3-Hydroxydodecanoyl-[acyl-carrier protein] + NADP+ <=> 3-Oxododecanoyl-[acp] + NADPH + H+ (R04964, EC 1.1.1.100). Catalysed by 3-oxoacyl-[acyl-carrier protein] reductase: CHELV3228_0847, fabG.
(19) (3R)-3-Hydroxydodecanoyl-[acyl-carrier protein] <=> trans-Dodec-2-enoyl-[acp]. (3R)-3-Hydroxydodecanoyl-[acyl-carrier protein] <=> trans-Dodec-2-enoyl-[acp] + H2O (R04965, EC 4.2.1.59). Catalysed by 3-hydroxyacyl-[acyl-carrier-protein] dehydratase: fabZ.
(20) trans-Dodec-2-enoyl-[acp] <=> Dodecanoyl-[acyl-carrier protein]. Dodecanoyl-[acyl-carrier protein] + NAD+ <=> trans-Dodec-2-enoyl-[acp] + NADH + H+ (R04724, EC 1.3.1.9). Catalysed by enoyl-[acyl-carrier protein] reductase I: fabI. Alternatively: Dodecanoyl-[acyl-carrier protein] + NADP+ <=> trans-Dodec-2-enoyl-[acp] + NADPH + H+ (R04725, EC 1.3.1.10). Catalysed by enoyl-[acyl-carrier protein] reductase I: fabI.
(21) Dodecanoyl-[acyl-carrier protein] + Malonyl-[acyl-carrier protein] <=> 3-Oxotetradecanoyl-[acp]. Dodecanoyl-[acyl-carrier protein] + Malonyl-[acyl-carrier protein] <=> 3-Oxotetradecanoyl-[acp] + CO2 + Acyl-carrier protein (R04726, EC 2.3.1.179). Catalysed by 3-oxoacyl-[acyl-carrier-protein] synthase II: fabF.
(22) 3-Oxotetradecanoyl-[acp] <=> (3R)-3-Hydroxytetradecanoyl-[acyl-carrier protein]. (3R)-3-Hydroxytetradecanoyl-[acyl-carrier protein] + NADP+ <=> 3-Oxotetradecanoyl-[acp] + NADPH + H+ (R04566, EC 1.1.1.100). Catalysed by 3-oxoacyl-[acyl-carrier protein] reductase: CHELV3228_0847, fabG.
(23) (3R)-3-Hydroxytetradecanoyl-[acyl-carrier protein] <=> trans-Tetradec-2-enoyl-[acp]. (3R)-3-Hydroxytetradecanoyl-[acyl-carrier protein] <=> trans-Tetradec-2-enoyl-[acp] + H2O (R04568, EC 4.2.1.59). Catalysed by 3-hydroxyacyl-[acyl-carrier-protein] dehydratase: fabZ.
(24) trans-Tetradec-2-enoyl-[acp] <=> Tetradecanoyl-[acp]. Tetradecanoyl-[acp] + NAD+ <=> trans-Tetradec-2-enoyl-[acp] + NADH + H+ (R04966, EC 1.3.1.9). Catalysed by enoyl-[acyl-carrier protein] reductase I: fabI. Alternatively: Tetradecanoyl-[acp] + NADP+ <=> trans-Tetradec-2-enoyl-[acp] + NADPH + H+ (R04967, EC 1.3.1.10). Catalysed by enoyl-[acyl-carrier protein] reductase I: fabI.
(25) Tetradecanoyl-[acp] + Malonyl-[acyl-carrier protein] <=> 3-Oxohexadecanoyl-[acp]. Tetradecanoyl-[acp] + Malonyl-[acyl-carrier protein] <=> 3-Oxohexadecanoyl-[acp] + CO2 + Acyl-carrier protein (R04968, EC 2.3.1.179). Catalysed by 3-oxoacyl-[acyl-carrier-protein] synthase II: fabF.
(26) 3-Oxohexadecanoyl-[acp] <=> (3R)-3-Hydroxypalmitoyl-[acyl-carrier protein]. (3R)-3-Hydroxypalmitoyl-[acyl-carrier protein] + NADP+ <=> 3-Oxohexadecanoyl-[acp] + NADPH + H+ (R04543, EC 1.1.1.100). Catalysed by 3-oxoacyl-[acyl-carrier protein] reductase: CHELV3228_0847, fabG.
(27) (3R)-3-Hydroxypalmitoyl-[acyl-carrier protein] <=> trans-Hexadec-2-enoyl-[acp]. (3R)-3-Hydroxypalmitoyl-[acyl-carrier protein] <=> trans-Hexadec-2-enoyl-[acp] + H2O (R04544, EC 4.2.1.59). Catalysed by 3-hydroxyacyl-[acyl-carrier-protein] dehydratase: fabZ.
(28) trans-Hexadec-2-enoyl-[acp] <=> Hexadecanoyl-[acp]. Hexadecanoyl-[acp] + NAD+ <=> trans-Hexadec-2-enoyl-[acp] + NADH + H+ (R04969, EC 1.3.1.9). Catalysed by enoyl-[acyl-carrier protein] reductase I: fabI. Alternatively: Hexadecanoyl-[acp] + NADP+ <=> trans-Hexadec-2-enoyl-[acp] + NADPH + H+ (R04970, EC 1.3.1.10). Catalysed by enoyl-[acyl-carrier protein] reductase I: fabI.

Reaction sequence 2
(1) 5-Phospho-alpha-D-ribose 1-diphosphate <=> 1-(5-Phospho-D-ribosyl)-ATP. 1-(5-Phospho-D-ribosyl)-ATP + Diphosphate <=> ATP + 5-Phospho-alpha-D-ribose 1-diphosphate (R01071, EC 2.4.2.17). Catalysed by ATP phosphoribosyltransferase: hisG(L) (CHELV3228_0251).
(2) 1-(5-Phospho-D-ribosyl)-ATP <=> Phosphoribosyl-AMP. 1-(5-Phospho-D-ribosyl)-ATP + H2O <=> Phosphoribosyl-AMP + Diphosphate (R04035, EC 3.6.1.31). Catalysed by phosphoribosyl-AMP cyclohydrolase / phosphoribosyl-ATP pyrophosphohydrolase: hisIE (CHELV3228_0261).
(3) Phosphoribosyl-AMP <=> 5-(5-Phospho-D-ribosylaminoformimino)-1-(5-phosphoribosyl)-imidazole-4-carboxamide. Phosphoribosyl-AMP + H2O <=> 5-(5-Phospho-D-ribosylaminoformimino)-1-(5-phosphoribosyl)-imidazole-4-carboxamide (R04037, EC 3.5.4.19). Catalysed by phosphoribosyl-AMP cyclohydrolase / phosphoribosyl-ATP pyrophosphohydrolase: hisIE.
(4) 5-(5-Phospho-D-ribosylaminoformimino)-1-(5-phosphoribosyl)-imidazole-4-carboxamide <=> N-(5'-Phospho-D-1'-ribulosylformimino)-5-amino-1-(5''-phospho-D-ribosyl)-4-imidazolecarboxamide (R04640, EC 5.3.1.16). Catalysed by phosphoribosylformimino-5-aminoimidazole carboxamide ribotide isomerase: hisA (CHELV3228_0257).
(5) N-(5'-Phospho-D-1'-ribulosylformimino)-5-amino-1-(5''-phospho-D-ribosyl)-4-imidazolecarboxamide <=> D-erythro-1-(Imidazol-4-yl)glycerol 3-phosphate. N-(5'-Phospho-D-1'-ribulosylformimino)-5-amino-1-(5''-phospho-D-ribosyl)-4-imidazolecarboxamide + L-Glutamine <=> D-erythro-1-(Imidazol-4-yl)glycerol 3-phosphate + 1-(5'-Phosphoribosyl)-5-amino-4-imidazolecarboxamide + L-Glutamate (R04558, EC 4.3.2.10). Catalysed by imidazole glycerol-phosphate synthase subunit HisF: hisF (CHELV3228_0259); imidazole glycerol-phosphate synthase subunit HisH: hisH (CHELV3228_0256).
(6) D-erythro-1-(Imidazol-4-yl)glycerol 3-phosphate <=> 3-(Imidazol-4-yl)-2-oxopropyl phosphate. D-erythro-1-(Imidazol-4-yl)glycerol 3-phosphate <=> 3-(Imidazol-4-yl)-2-oxopropyl phosphate + H2O (R03457, EC 4.2.1.19). Catalysed by imidazoleglycerol-phosphate dehydratase / histidinol-phosphatase: hisBJ (CHELV3228_0253).
(7) 3-(Imidazol-4-yl)-2-oxopropyl phosphate <=> L-Histidinol phosphate. L-Histidinol phosphate + 2-Oxoglutarate <=> 3-(Imidazol-4-yl)-2-oxopropyl phosphate + L-Glutamate (R03243, EC 2.6.1.9). Catalysed by histidinol-phosphate aminotransferase: hisC (CHELV3228_0590).
(8) L-Histidinol phosphate <=> L-Histidinol. L-Histidinol phosphate + H2O <=> L-Histidinol + Orthophosphate (R03013, EC 3.1.3.15). Catalysed by imidazoleglycerol-phosphate dehydratase / histidinol-phosphatase: hisBJ.
(9) L-Histidinol <=> L-Histidinal. L-Histidinol + NAD+ <=> L-Histidinal + NADH + H+ (R03012, EC 1.1.1.23). Catalysed by histidinol dehydrogenase: hisD (CHELV3228_0252).
(10) L-Histidinal <=> L-Histidine. L-Histidinal + H2O + NAD+ <=> L-Histidine + NADH + H+ (R01163, EC 1.1.1.23). Catalysed by histidinol dehydrogenase: hisD.

Reaction sequence 3
(1) L-Aspartate <=> 4-Phospho-L-aspartate. ATP + L-Aspartate <=> ADP + 4-Phospho-L-aspartate (R00480, EC 2.7.2.4). Catalysed by aspartate kinase: lysC (CHELV3228_1312).
(2) 4-Phospho-L-aspartate <=> L-Aspartate 4-semialdehyde. L-Aspartate 4-semialdehyde + Orthophosphate + NADP+ <=> 4-Phospho-L-aspartate + NADPH + H+ (R02291, EC 1.2.1.11). Catalysed by aspartate-semialdehyde dehydrogenase: asd (CHELV3228_1450).
(3) L-Aspartate 4-semialdehyde <=> (2S,4S)-4-Hydroxy-2,3,4,5-tetrahydrodipicolinate. L-Aspartate 4-semialdehyde + Pyruvate <=> (2S,4S)-4-Hydroxy-2,3,4,5-tetrahydrodipicolinate + H2O (R10147, EC 4.3.3.7). Catalysed by 4-hydroxy-tetrahydrodipicolinate synthase: dapA (CHELV3228_0528), ctsP (CHELV3228_1692).
(4) (2S,4S)-4-Hydroxy-2,3,4,5-tetrahydrodipicolinate <=> 2,3,4,5-Tetrahydrodipicolinate. 2,3,4,5-Tetrahydrodipicolinate + NAD+ + H2O <=> (2S,4S)-4-Hydroxy-2,3,4,5-tetrahydrodipicolinate + NADH + H+ (R04198, EC 1.17.1.8). Catalysed by 4-hydroxy-tetrahydrodipicolinate reductase: dapB (CHELV3228_0228). Alternatively: 2,3,4,5-Tetrahydrodipicolinate + NADP+ + H2O <=> (2S,4S)-4-Hydroxy-2,3,4,5-tetrahydrodipicolinate + NADPH + H+ (R04199, EC 1.17.1.8). Catalysed by 4-hydroxy-tetrahydrodipicolinate reductase: dapB.
(5) 2,3,4,5-Tetrahydrodipicolinate <=> N-Succinyl-2-L-amino-6-oxoheptanedioate. Succinyl-CoA + 2,3,4,5-Tetrahydrodipicolinate + H2O <=> CoA + N-Succinyl-2-L-amino-6-oxoheptanedioate (R04365, EC 2.3.1.117). Catalysed by 2,3,4,5-tetrahydropyridine-2,6-dicarboxylate N-succinyltransferase: dapD (CHELV3228_1780).
(6) N-Succinyl-2-L-amino-6-oxoheptanedioate <=> N-Succinyl-LL-2,6-diaminoheptanedioate. N-Succinyl-LL-2,6-diaminoheptanedioate + 2-Oxoglutarate <=> N-Succinyl-2-L-amino-6-oxoheptanedioate + L-Glutamate (R04475, EC 2.6.1.17). Catalysed by acetylornithine/N-succinyldiaminopimelate aminotransferase: argD (CHELV3228_0013).
(7) N-Succinyl-LL-2,6-diaminoheptanedioate <=> LL-2,6-Diaminoheptanedioate. N-Succinyl-LL-2,6-diaminoheptanedioate + H2O <=> Succinate + LL-2,6-Diaminoheptanedioate (R02734, EC 3.5.1.18). Catalysed by succinyl-diaminopimelate desuccinylase: dapE (CHELV3228_1283).
(8) LL-2,6-Diaminoheptanedioate <=> meso-2,6-Diaminoheptanedioate (R02735, EC 5.1.1.7). Catalysed by diaminopimelate epimerase: dapF (CHELV3228_1640).
(9) meso-2,6-Diaminoheptanedioate <=> L-Lysine. meso-2,6-Diaminoheptanedioate <=> L-Lysine + CO2 (R00451, EC 4.1.1.20). Catalysed by diaminopimelate decarboxylase: lysA (CHELV3228_1388).

Reaction sequence 4
(1) L-Glutamate <=> L-Glutamyl-tRNA(Glu). tRNA(Glu) + L-Glutamate + ATP <=> L-Glutamyl-tRNA(Glu) + Diphosphate + AMP (R05578, EC 6.1.1.17, 6.1.1.24). Catalysed by glutamyl-tRNA synthetase: gltX2 (CHELV3228_1589); nondiscriminating glutamyl-tRNA synthetase: gltX1 (CHELV3228_0912).
(2) L-Glutamyl-tRNA(Glu) <=> (S)-4-Amino-5-oxopentanoate. L-Glutamyl-tRNA(Glu) + NADPH + H+ <=> (S)-4-Amino-5-oxopentanoate + tRNA(Glu) + NADP+ (R04109, EC 1.2.1.70). Catalysed by glutamyl-tRNA reductase: hemA (CHELV3228_1463).
(3) (S)-4-Amino-5-oxopentanoate <=> 5-Aminolevulinate. 5-Aminolevulinate <=> (S)-4-Amino-5-oxopentanoate (R02272, EC 5.4.3.8). Catalysed by glutamate-1-semialdehyde 2,1-aminomutase: hemL (CHELV3228_0559).
(4) 5-Aminolevulinate <=> Porphobilinogen. 2 5-Aminolevulinate <=> Porphobilinogen + 2 H2O (R00036, EC 4.2.1.24). Catalysed by porphobilinogen synthase: hemB (CHELV3228_1552).
(5) Porphobilinogen <=> Hydroxymethylbilane. 4 Porphobilinogen + H2O <=> Hydroxymethylbilane + 4 Ammonia (R00084, EC 2.5.1.61). Catalysed by hydroxymethylbilane synthase: hemC (CHELV3228_1466).
(6) Hydroxymethylbilane <=> Uroporphyrinogen III. Hydroxymethylbilane <=> Uroporphyrinogen III + H2O (R03165, EC 4.2.1.75). Catalysed by uroporphyrinogen-III synthase: hemD (CHELV3228_1368).
(7) Uroporphyrinogen III <=> Coproporphyrinogen III. Uroporphyrinogen III <=> Coproporphyrinogen III + 4 CO2 (R03197, EC 4.1.1.37). Catalysed by uroporphyrinogen decarboxylase: hemE (CHELV3228_1370).
(8) Coproporphyrinogen III <=> Protoporphyrinogen IX. Coproporphyrinogen III + 2 S-Adenosyl-L-methionine <=> Protoporphyrinogen IX + 2 CO2 + 2 L-Methionine + 2 5'-Deoxyadenosine (R06895, EC 1.3.98.3). Catalysed by oxygen-independent coproporphyrinogen III oxidase: hemN3 (CHELV3228_1549).
(9) Protoporphyrinogen IX <=> Protoporphyrin. Protoporphyrinogen IX + 3 Acceptor <=> Protoporphyrin + 3 Reduced acceptor (R12605, EC 1.3.99.-). Catalysed by protoporphyrinogen IX oxidase: CHELV3228_1123.
(10) Protoporphyrin <=> Heme. Protoporphyrin + Fe2+ <=> Heme + 2 H+ (R00310, EC 4.98.1.1). Catalysed by protoporphyrin/coproporphyrin ferrochelatase: CHELV3228_0416.

Reaction sequence 5
(1) Malonyl-[acyl-carrier protein] <=> Malonyl-[acp] methyl ester. S-Adenosyl-L-methionine + Malonyl-[acyl-carrier protein] <=> S-Adenosyl-L-homocysteine + Malonyl-[acp] methyl ester (R09543, EC 2.1.1.197). Catalysed by malonyl-CoA O-methyltransferase: bioC (CHELV3228_1095).
(2) Malonyl-[acp] methyl ester <=> 3-Ketoglutaryl-[acp] methyl ester. Malonyl-[acp] methyl ester + Malonyl-[acyl-carrier protein] <=> 3-Ketoglutaryl-[acp] methyl ester + CO2 + Acyl-carrier protein (R10115, EC 2.3.1.179). Catalysed by 3-oxoacyl-[acyl-carrier-protein] synthase II: fabF.
(3) 3-Ketoglutaryl-[acp] methyl ester <=> 3-Hydroxyglutaryl-[acp] methyl ester. 3-Ketoglutaryl-[acp] methyl ester + NADPH + H+ <=> 3-Hydroxyglutaryl-[acp] methyl ester + NADP+ (R10116, EC 1.1.1.100). Catalysed by 3-oxoacyl-[acyl-carrier protein] reductase: CHELV3228_0847, fabG.
(4) 3-Hydroxyglutaryl-[acp] methyl ester <=> Enoylglutaryl-[acp] methyl ester. 3-Hydroxyglutaryl-[acp] methyl ester <=> Enoylglutaryl-[acp] methyl ester + H2O (R10117, EC 4.2.1.59). Catalysed by 3-hydroxyacyl-[acyl-carrier-protein] dehydratase: fabZ.
(5) Enoylglutaryl-[acp] methyl ester <=> Glutaryl-[acp] methyl ester. Enoylglutaryl-[acp] methyl ester + NADPH + H+ <=> Glutaryl-[acp] methyl ester + NADP+ (R10118, EC 1.3.1.10). Catalysed by enoyl-[acyl-carrier protein] reductase I: fabI.
(6) Glutaryl-[acp] methyl ester <=> 3-Ketopimeloyl-[acp] methyl ester. Glutaryl-[acp] methyl ester + Malonyl-[acyl-carrier protein] <=> 3-Ketopimeloyl-[acp] methyl ester + CO2 + Acyl-carrier protein (R10119, EC 2.3.1.179). Catalysed by 3-oxoacyl-[acyl-carrier-protein] synthase II: fabF.
(7) 3-Ketopimeloyl-[acp] methyl ester <=> 3-Hydroxypimeloyl-[acp] methyl ester. 3-Ketopimeloyl-[acp] methyl ester + NADPH + H+ <=> 3-Hydroxypimeloyl-[acp] methyl ester + NADP+ (R10120, EC 1.1.1.100). Catalysed by 3-oxoacyl-[acyl-carrier protein] reductase: CHELV3228_0847, fabG.
(8) 3-Hydroxypimeloyl-[acp] methyl ester <=> Enoylpimeloyl-[acp] methyl ester. 3-Hydroxypimeloyl-[acp] methyl ester <=> Enoylpimeloyl-[acp] methyl ester + H2O (R10121, EC 4.2.1.59). Catalysed by 3-hydroxyacyl-[acyl-carrier-protein] dehydratase: fabZ.
(9) Enoylpimeloyl-[acp] methyl ester <=> Pimeloyl-[acyl-carrier protein] methyl ester. Enoylpimeloyl-[acp] methyl ester + NADPH + H+ <=> Pimeloyl-[acyl-carrier protein] methyl ester + NADP+ (R10122, EC 1.3.1.10). Catalysed by enoyl-[acyl-carrier protein] reductase I: fabI.
(10) Pimeloyl-[acyl-carrier protein] methyl ester <=> Pimeloyl-[acyl-carrier protein]. Pimeloyl-[acyl-carrier protein] methyl ester + H2O <=> Pimeloyl-[acyl-carrier protein] + Methanol (R09725, EC 3.1.1.85). Catalysed by pimeloyl-[acyl-carrier protein] methyl ester esterase: CHELV3228_1096.

Reaction sequence 6
(1) ADP <=> dADP. dADP + Thioredoxin disulfide + H2O <=> Thioredoxin + ADP (R02017, EC 1.17.4.1). Catalysed by ribonucleoside-diphosphate reductase alpha chain: nrdA (CHELV3228_0035); ribonucleoside-diphosphate reductase beta chain: nrdB (CHELV3228_1740).
(2) dADP <=> dATP. ATP + dADP <=> ADP + dATP (R01137, EC 2.7.4.6). Catalysed by nucleoside-diphosphate kinase: ndk (CHELV3228_0604).
(3) New starting compound: GDP <=> dGDP. dGDP + Thioredoxin disulfide + H2O <=> GDP + Thioredoxin (R02019, EC 1.17.4.1). Catalysed by ribonucleoside-diphosphate reductase alpha chain: nrdA; ribonucleoside-diphosphate reductase beta chain: nrdB.
(4) dGDP <=> dGTP. ATP + dGDP <=> ADP + dGTP (R01857, EC 2.7.4.6). Catalysed by nucleoside-diphosphate kinase: ndk.
(5) New starting compound: CDP <=> dCDP. dCDP + Thioredoxin disulfide + H2O <=> Thioredoxin + CDP (R02024, EC 1.17.4.1). Catalysed by ribonucleoside-diphosphate reductase alpha chain: nrdA; ribonucleoside-diphosphate reductase beta chain: nrdB.
(6) dCDP <=> dCTP. ATP + dCDP <=> ADP + dCTP (R02326, EC 2.7.4.6). Catalysed by nucleoside-diphosphate kinase: ndk.
(7) New starting compound: UDP <=> dUDP. dUDP + Thioredoxin disulfide + H2O <=> Thioredoxin + UDP (R02018, EC 1.17.4.1). Catalysed by ribonucleoside-diphosphate reductase alpha chain: nrdA; ribonucleoside-diphosphate reductase beta chain: nrdB.
(8) dUDP <=> dUTP. ATP + dUDP <=> ADP + dUTP (R02331, EC 2.7.4.6). Catalysed by nucleoside-diphosphate kinase: ndk.

Reaction sequence 7
(1) Oxaloacetate <=> Phosphoenolpyruvate. ATP + Oxaloacetate <=> ADP + Phosphoenolpyruvate + CO2 (R00341, EC 4.1.1.49). Catalysed by phosphoenolpyruvate carboxykinase (ATP): pckA (CHELV3228_1407).
(2) Phosphoenolpyruvate <=> 2-Phospho-D-glycerate. 2-Phospho-D-glycerate <=> Phosphoenolpyruvate + H2O (R00658, EC 4.2.1.11). Catalysed by enolase 1/2/3: eno (CHELV3228_0093).
(3) 2-Phospho-D-glycerate <=> 3-Phospho-D-glycerate (R01518, EC 5.4.2.12). Catalysed by 2,3-bisphosphoglycerate-independent phosphoglycerate mutase: pgm (CHELV3228_1239).
(4) 3-Phospho-D-glycerate <=> 3-Phospho-D-glyceroyl phosphate. ATP + 3-Phospho-D-glycerate <=> ADP + 3-Phospho-D-glyceroyl phosphate (R01512, EC 2.7.2.3). Catalysed by phosphoglycerate kinase: pgk (CHELV3228_0162).
(5) 3-Phospho-D-glyceroyl phosphate <=> D-Glyceraldehyde 3-phosphate. D-Glyceraldehyde 3-phosphate + Orthophosphate + NAD+ <=> 3-Phospho-D-glyceroyl phosphate + NADH + H+ (R01061, EC 1.2.1.12). Catalysed by glyceraldehyde 3-phosphate dehydrogenase (phosphorylating): gapA (CHELV3228_0161).
(6) D-Glyceraldehyde 3-phosphate <=> Glycerone phosphate (R01015, EC 5.3.1.1). Catalysed by triosephosphate isomerase (TIM): tpiA (CHELV3228_0163).
(7) Glycerone phosphate + D-Glyceraldehyde 3-phosphate <=> D-Fructose 1,6-bisphosphate. D-Fructose 1,6-bisphosphate <=> Glycerone phosphate + D-Glyceraldehyde 3-phosphate (R01068, EC 4.1.2.13). Catalysed by fructose-bisphosphate aldolase, class II: fbaA (CHELV3228_1579).
(8) D-Fructose 1,6-bisphosphate <=> D-Fructose 6-phosphate. D-Fructose 1,6-bisphosphate + H2O <=> D-Fructose 6-phosphate + Orthophosphate (R00762, EC 3.1.3.11). Catalysed by fructose-1,6-bisphosphatase I: fbp (CHELV3228_0922).

Reaction sequence 8
(1) GTP <=> Formamidopyrimidine nucleoside triphosphate. GTP + H2O <=> Formamidopyrimidine nucleoside triphosphate (R00428, EC 3.5.4.16). Catalysed by GTP cyclohydrolase IA: folE (CHELV3228_0298); GTP cyclohydrolase I: CHELV3228_1181.
(2) Formamidopyrimidine nucleoside triphosphate <=> 2,5-Diaminopyrimidine nucleoside triphosphate. Formamidopyrimidine nucleoside triphosphate + H2O <=> 2,5-Diaminopyrimidine nucleoside triphosphate + Formate (R05046, EC 3.5.4.16). Catalysed by GTP cyclohydrolase IA: folE; GTP cyclohydrolase I: CHELV3228_1181.
(3) 2,5-Diaminopyrimidine nucleoside triphosphate <=> 2,5-Diamino-6-(5'-triphosphoryl-3',4'-trihydroxy-2'-oxopentyl)-amino-4-oxopyrimidine (R05048, EC 3.5.4.16). Catalysed by GTP cyclohydrolase IA: folE; GTP cyclohydrolase I: CHELV3228_1181.
(4) 2,5-Diamino-6-(5'-triphosphoryl-3',4'-trihydroxy-2'-oxopentyl)-amino-4-oxopyrimidine <=> 7,8-Dihydroneopterin 3'-triphosphate. 7,8-Dihydroneopterin 3'-triphosphate + H2O <=> 2,5-Diamino-6-(5'-triphosphoryl-3',4'-trihydroxy-2'-oxopentyl)-amino-4-oxopyrimidine (R04639, EC 3.5.4.16). Catalysed by GTP cyclohydrolase IA: folE; GTP cyclohydrolase I: CHELV3228_1181.
(5) 7,8-Dihydroneopterin 3'-triphosphate <=> 6-Carboxy-5,6,7,8-tetrahydropterin. 7,8-Dihydroneopterin 3'-triphosphate + H2O <=> 6-Carboxy-5,6,7,8-tetrahydropterin + Acetaldehyde + Triphosphate (R09959, EC 4.1.2.50). Catalysed by 6-pyruvoyltetrahydropterin/6-carboxytetrahydropterin synthase: queD (CHELV3228_1502).
(6) 6-Carboxy-5,6,7,8-tetrahydropterin <=> 7-Carboxy-7-carbaguanine. 6-Carboxy-5,6,7,8-tetrahydropterin <=> 7-Carboxy-7-carbaguanine + Ammonia (R10002, EC 4.3.99.3). Catalysed by 7-carboxy-7-deazaguanine synthase: queE (CHELV3228_1503).
(7) 7-Carboxy-7-carbaguanine <=> 7-Cyano-7-carbaguanine. 2 ATP + Ammonia + 7-Carboxy-7-carbaguanine <=> 2 AMP + 2 Diphosphate + 7-Cyano-7-carbaguanine (R09978, EC 6.3.4.20). Catalysed by 7-cyano-7-deazaguanine synthase: queC (CHELV3228_0126).
(8) 7-Cyano-7-carbaguanine <=> 7-Aminomethyl-7-carbaguanine. 7-Aminomethyl-7-carbaguanine + 2 NADP+ <=> 7-Cyano-7-carbaguanine + 2 NADPH + 2 H+ (R07605, EC 1.7.1.13). Catalysed by 7-cyano-7-deazaguanine reductase: queF (CHELV3228_0006).

Reaction sequence 9
(1) Phosphoenolpyruvate + D-Erythrose 4-phosphate <=> 2-Dehydro-3-deoxy-D-arabino-heptonate 7-phosphate. Phosphoenolpyruvate + D-Erythrose 4-phosphate + H2O <=> 2-Dehydro-3-deoxy-D-arabino-heptonate 7-phosphate + Orthophosphate (R01826, EC 2.5.1.54). Catalysed by 3-deoxy-7-phosphoheptulonate synthase: aroG (CHELV3228_1171).
(2) 2-Dehydro-3-deoxy-D-arabino-heptonate 7-phosphate <=> 3-Dehydroquinate. 2-Dehydro-3-deoxy-D-arabino-heptonate 7-phosphate <=> 3-Dehydroquinate + Orthophosphate (R03083, EC 4.2.3.4). Catalysed by 3-dehydroquinate synthase: aroB (CHELV3228_1362).
(3) 3-Dehydroquinate <=> 3-Dehydroshikimate. 3-Dehydroquinate <=> 3-Dehydroshikimate + H2O (R03084, EC 4.2.1.10). Catalysed by 3-dehydroquinate dehydratase II: aroD (CHELV3228_1259).
(4) 3-Dehydroshikimate <=> Shikimate. Shikimate + NADP+ <=> 3-Dehydroshikimate + NADPH + H+ (R02413, EC 1.1.1.25). Catalysed by shikimate dehydrogenase: aroE (CHELV3228_0736).
(5) Shikimate <=> Shikimate 3-phosphate. ATP + Shikimate <=> ADP + Shikimate 3-phosphate (R02412, EC 2.7.1.71). Catalysed by shikimate kinase: aroK (CHELV3228_1600).
(6) Shikimate 3-phosphate <=> 5-O-(1-Carboxyvinyl)-3-phosphoshikimate. Phosphoenolpyruvate + Shikimate 3-phosphate <=> Orthophosphate + 5-O-(1-Carboxyvinyl)-3-phosphoshikimate (R03460, EC 2.5.1.19). Catalysed by 3-phosphoshikimate 1-carboxyvinyltransferase: aroA (CHELV3228_1195).
(7) 5-O-(1-Carboxyvinyl)-3-phosphoshikimate <=> Chorismate. 5-O-(1-Carboxyvinyl)-3-phosphoshikimate <=> Chorismate + Orthophosphate (R01714, EC 4.2.3.5). Catalysed by chorismate synthase: aroC (CHELV3228_1486).

Reaction sequence 10
(1) Oxaloacetate + Acetyl-CoA <=> Citrate. Citrate + CoA <=> Acetyl-CoA + H2O + Oxaloacetate (R00351, EC 2.3.3.1). Catalysed by citrate synthase: gltA (CHELV3228_0086).
(2) Citrate <=> Isocitrate. Citrate <=> cis-Aconitate + H2O (R01325, EC 4.2.1.3). Catalysed by aconitate hydratase 2 / 2-methylisocitrate dehydratase: acnB (CHELV3228_0929). Then: Isocitrate <=> cis-Aconitate + H2O (R01900, EC 4.2.1.3). Catalysed by aconitate hydratase 2 / 2-methylisocitrate dehydratase: acnB. Alternatively: Citrate <=> Isocitrate (R01324, EC 4.2.1.3). Catalysed by aconitate hydratase 2 / 2-methylisocitrate dehydratase: acnB.
(3) Isocitrate <=> 2-Oxoglutarate. Isocitrate + NADP+ <=> Oxalosuccinate + NADPH + H+ (R01899, EC 1.1.1.42). Catalysed by isocitrate dehydrogenase: icd (CHELV3228_0909). Then: Oxalosuccinate <=> 2-Oxoglutarate + CO2 (R00268, EC 1.1.1.42). Catalysed by isocitrate dehydrogenase: icd. Alternatively: Isocitrate + NADP+ <=> 2-Oxoglutarate + CO2 + NADPH + H+ (R00267, EC 1.1.1.42). Catalysed by isocitrate dehydrogenase: icd.

Reaction sequence 11
(1) D-Fructose 6-phosphate <=> D-Glucosamine 6-phosphate. L-Glutamine + D-Fructose 6-phosphate <=> L-Glutamate + D-Glucosamine 6-phosphate (R00768, EC 2.6.1.16). Catalysed by glutamine---fructose-6-phosphate transaminase (isomerizing): glmS (CHELV3228_0363).
(2) D-Glucosamine 6-phosphate <=> alpha-D-Glucosamine 1-phosphate. alpha-D-Glucosamine 1-phosphate <=> D-Glucosamine 6-phosphate (R02060, EC 5.4.2.10). Catalysed by phosphoglucosamine mutase: glmM (CHELV3228_1125).
(3) alpha-D-Glucosamine 1-phosphate <=> N-Acetyl-alpha-D-glucosamine 1-phosphate. Acetyl-CoA + alpha-D-Glucosamine 1-phosphate <=> CoA + N-Acetyl-alpha-D-glucosamine 1-phosphate (R05332, EC 2.3.1.157). Catalysed by bifunctional UDP-N-acetylglucosamine pyrophosphorylase / glucosamine-1-phosphate N-acetyltransferase: glmU (CHELV3228_0877).
(4) N-Acetyl-alpha-D-glucosamine 1-phosphate <=> UDP-N-acetyl-alpha-D-glucosamine. UTP + N-Acetyl-alpha-D-glucosamine 1-phosphate <=> Diphosphate + UDP-N-acetyl-alpha-D-glucosamine (R00416, EC 2.7.7.23). Catalysed by bifunctional UDP-N-acetylglucosamine pyrophosphorylase / glucosamine-1-phosphate N-acetyltransferase: glmU.
(5) UDP-N-acetyl-alpha-D-glucosamine <=> UDP-N-acetyl-3-(1-carboxyvinyl)-D-glucosamine. Phosphoenolpyruvate + UDP-N-acetyl-alpha-D-glucosamine <=> UDP-N-acetyl-3-(1-carboxyvinyl)-D-glucosamine + Orthophosphate (R00660, EC 2.5.1.7). Catalysed by UDP-N-acetylglucosamine 1-carboxyvinyltransferase: murA (CHELV3228_1333).

Name of this pathway: Metabolic pathways - Campylobacter helveticus
KEGG pathway chv01100
Class: Pathway map
